Metabolic pathways - Cyprinus carpio (common carp) (part 9 of 15)
KEGG pathway ccar01100
Organism: Cyprinus carpio (common carp) (Eukaryotes > Animals > Fishes > Cypriniformes)
Genes are placed on KEGG's reference pathway by orthology. The organism may not use every step.

## Further reactions
  GTP <=> 3',5'-Cyclic GMP. GTP <=> 3',5'-Cyclic GMP + Diphosphate (R00434, EC 4.6.1.1, 4.6.1.2). Catalysed by guanylate cyclase, other: 109073494, 109081296, 109106316; adenylate cyclase 1: 109062843, adcy1b (109064752), 109094490, 109104203; adenylate cyclase 2: 109066542, adcy2a (109068199), adcy2b (109086675), 109092483, 109112384; adenylate cyclase 3: adcy3a (109061725), 109080930, 109090165, 109113124; adenylate cyclase 4: 109102764; adenylate cyclase 5: adcy5 (109052630), 109073291; adenylate cyclase 6: adcy6b (109056841), 109059276, 109066789, 109092711; adenylate cyclase 7: 109080760, 109091999; adenylate cyclase 8: 109049343, 109053960, 109058863, 109078891, 109107554, adcy8 (109108520), 109113019; adenylate cyclase 9: 109046870, adcy9 (109046899), 109056249, 109100489; guanylate cyclase soluble subunit alpha: 109061537, 109069221, 109080970, gucy1a2 (109088152), gucy1a1 (109093336), 109104449; guanylate cyclase soluble subunit beta: 109069220, 109080661, gucy1b1 (109093330), 109094868; heat-stable enterotoxin receptor: gucy2cb (109057374), gucy2ca (109057916), 109099913; guanylate cyclase 2D/E: 109105317, gucy2d (109107681); guanylate cyclase 2F: 109059199, gc2 (109093581), 109099226, 109103933; atrial natriuretic peptide receptor 1: 109059567, npr1a (109082373), 109093221; atrial natriuretic peptide receptor 2: 109088458, 109088462, 109112390; guanylate cyclase 2G: 109048396, 109100341.
  3',5'-Cyclic GMP <=> GMP. 3',5'-Cyclic GMP + H2O <=> GMP (R01234, EC 3.1.4.17, 3.1.4.35). Catalysed by rod cGMP-specific 3',5'-cyclic phosphodiesterase subunit alpha: pde6a (109076555); cGMP-inhibited 3',5'-cyclic phosphodiesterase B: 109093852, 109094294; dual 3',5'-cyclic-AMP and -GMP phosphodiesterase 11: 109054762, 109097625, 109105428, 109105429; calcium/calmodulin-dependent 3',5'-cyclic nucleotide phosphodiesterase: 109049145, 109049947, pde1cb (109072797), 109088440, 109095641, 109100627; rod cGMP-specific 3',5'-cyclic phosphodiesterase subunit beta: pde6b (109045238), 109046078; cone cGMP-specific 3',5'-cyclic phosphodiesterase subunit alpha': 109065645, 109067327; retinal rod rhodopsin-sensitive cGMP 3',5'-cyclic phosphodiesterase subunit delta: 109067696, 109084428; retinal rod rhodopsin-sensitive cGMP 3',5'-cyclic phosphodiesterase subunit gamma: pde6ga (109102298), pde6gb (109105618), 109105619; retinal cone rhodopsin-sensitive cGMP 3',5'-cyclic phosphodiesterase subunit gamma: 109058359, 109074488, 109075997, 109095158, 109096922; high affinity cGMP-specific 3',5'-cyclic phosphodiesterase 9: 109056316, 109058021, pde9aa (109058112), 109071288, 109079339, 109082520, pde9ab (109107781); cGMP-specific 3',5'-cyclic phosphodiesterase: pde5aa (109047948), 109053548, pde5ab (109065488), 109070291; cGMP-dependent 3',5'-cyclic phosphodiesterase: pde2a (109086080); cAMP and cAMP-inhibited cGMP 3',5'-cyclic phosphodiesterase 10: 109068551, 109100429; cGMP-inhibited 3',5'-cyclic phosphodiesterase A: 109109169, 109109602.
  Guanine <=> GMP. GMP + Diphosphate <=> Guanine + 5-Phospho-alpha-D-ribose 1-diphosphate (R01229, EC 2.4.2.8). Catalysed by hypoxanthine phosphoribosyltransferase: hprt1l (109049634), 109049648, 109102120, 109102125, hprt1l (109111608).
  Xanthine <=> Xanthosine 5'-phosphate. Xanthosine 5'-phosphate + Diphosphate <=> Xanthine + 5-Phospho-alpha-D-ribose 1-diphosphate (R02142, EC 2.4.2.8). Catalysed by hypoxanthine phosphoribosyltransferase: hprt1l, 109049648, 109102120, 109102125.
  Xanthosine 5'-phosphate <=> Xanthosine. Xanthosine 5'-phosphate + H2O <=> Xanthosine + Orthophosphate (R02719, EC 3.1.3.5). Catalysed by 5'-nucleotidase: 109047933, 109050772, 109054485, 109054570, 109061482, 109073897, 109090711, 109091700, 109094937, 109098375, 109100191, 109103063, 109107487, nt5c1ab, 109111259, nt5c2a, 109112119, 109113103, 122140742; 5'-nucleotidase: nt5e.
  Xanthosine <=> Xanthine. Xanthosine + Orthophosphate <=> Xanthine + alpha-D-Ribose 1-phosphate (R02297, EC 2.4.2.1). Catalysed by purine-nucleoside phosphorylase: 109051479, 109068740, 109093265, 109093266, pnp4a, 109110135, 122135126, 122136281, pnp5b, pnp5a, 122140015, 122148022.
  1,7-Dimethylxanthine <=> 5-Acetylamino-6-formylamino-3-methyluracil (R07940, EC 2.3.1.5). Catalysed by arylamine N-acetyltransferase: 109093152, 109098442.
  1,7-Dimethylxanthine <=> 1,7-Dimethyluric acid. 1,7-Dimethylxanthine + Oxygen + H2O <=> 1,7-Dimethyluric acid + Hydrogen peroxide (R07977, EC 1.17.3.2). Catalysed by xanthine dehydrogenase/oxidase: 109084316, xdh.
  dGTP <=> dGMP. dGTP + H2O <=> dGMP + Diphosphate (R01855, EC 3.6.1.-). Catalysed by XTP/dITP diphosphohydrolase: 109046889, itpa (109083978).
  Deoxyguanosine <=> dGMP. ATP + Deoxyguanosine <=> ADP + dGMP (R01967, EC 2.7.1.113). Catalysed by deoxycitidine/deoxyadenosine/deoxyguanosine kinase: dck (109057974), 109061511, zgc:110540 (109074621), 109109041; deoxyguanosine kinase: dguok (109074169).
  Deoxyguanosine <=> dGMP. dGMP + H2O <=> Deoxyguanosine + Orthophosphate (R01968, EC 3.1.3.5, 3.1.3.89). Catalysed by 5'-nucleotidase: 109047933, 109050772, 109054485, 109054570, 109061482, 109073897, 109090711, 109091700, 109094937, 109098375, 109100191, 109103063, 109107487, nt5c1ab, 109111259, nt5c2a, 109112119, 109113103, 122140742; 5'-deoxynucleotidase: 109044938, 109061442, hddc2 (109084535); 5'-nucleotidase: nt5e.
  Deoxyguanosine <=> Guanine. Deoxyguanosine + Orthophosphate <=> Guanine + 2-Deoxy-D-ribose 1-phosphate (R01969, EC 2.4.2.1). Catalysed by purine-nucleoside phosphorylase: 109051479, 109068740, 109093265, 109093266, pnp4a, 109110135, 122135126, 122136281, pnp5b, pnp5a, 122140015, 122148022.
  Dihydrofolate <=> Folate. Dihydrofolate + NAD+ <=> Folate + NADH + H+ (R02235, EC 1.5.1.3). Catalysed by dihydrofolate reductase: dhfr, 109083565, zgc:153031.
  Folate <=> Tetrahydrofolate. Tetrahydrofolate + 2 NAD+ <=> Folate + 2 NADH + 2 H+ (R00937, EC 1.5.1.3). Catalysed by dihydrofolate reductase: dhfr, 109083565, zgc:153031.
  Tetrahydrofolate <=> 10-Formyltetrahydrofolate. 10-Formyltetrahydrofolate + NADP+ + H2O <=> Tetrahydrofolate + CO2 + NADPH + H+ (R00941, EC 1.5.1.6). Catalysed by formyltetrahydrofolate dehydrogenase: 109056019, 109056022, aldh1l1 (109106415).
  5,10-Methylenetetrahydrofolate <=> 5-Methyltetrahydrofolate. 5-Methyltetrahydrofolate + NADP+ <=> 5,10-Methylenetetrahydrofolate + NADPH + H+ (R01224, EC 1.5.1.53). Catalysed by methylenetetrahydrofolate reductase (NADPH): 109092734.
  Tetrahydrofolate <=> Folinic acid. Folinic acid + L-Glutamate <=> Tetrahydrofolate + N-Formyl-L-glutamate (R03189, EC 2.1.2.5). Catalysed by glutamate formiminotransferase / formiminotetrahydrofolate cyclodeaminase: ftcd.
  Folinic acid <=> 5,10-Methenyltetrahydrofolate. ATP + Folinic acid + H+ <=> ADP + Orthophosphate + 5,10-Methenyltetrahydrofolate (R02301, EC 6.3.3.2). Catalysed by 5-formyltetrahydrofolate cyclo-ligase: mthfs (109055118), 109055134.
  5,10-Methenyltetrahydrofolate <=> 5-Formiminotetrahydrofolate. 5-Formiminotetrahydrofolate + H+ <=> 5,10-Methenyltetrahydrofolate + Ammonia (R02302, EC 4.3.1.4). Catalysed by glutamate formiminotransferase / formiminotetrahydrofolate cyclodeaminase: ftcd.
  Tetrahydrofolate <=> 10-Formyltetrahydrofolate. L-Methionyl-tRNA + 10-Formyltetrahydrofolate <=> Tetrahydrofolate + N-Formylmethionyl-tRNA (R03940, EC 2.1.2.9). Catalysed by methionyl-tRNA formyltransferase: 109096552.
  Tetrahydrofolate <=> 5,10-Methenyltetrahydrofolate. 5'-Phosphoribosylglycinamide + 5,10-Methenyltetrahydrofolate + H2O <=> 5'-Phosphoribosyl-N-formylglycinamide + Tetrahydrofolate (R04326, EC 2.1.2.2). Catalysed by phosphoribosylamine--glycine ligase / phosphoribosylglycinamide formyltransferase / phosphoribosylformylglycinamidine cyclo-ligase: gart.
  Folate <=> Tetrahydrofolate. Tetrahydrofolate + 2 NADP+ <=> Folate + 2 NADPH + 2 H+ (R00940, EC 1.5.1.3). Catalysed by dihydrofolate reductase: dhfr, 109083565, zgc:153031.
  Dihydrofolate <=> Folate. Dihydrofolate + NADP+ <=> Folate + NADPH + H+ (R02236, EC 1.5.1.3). Catalysed by dihydrofolate reductase: dhfr, 109083565, zgc:153031.
  L-Methionine <=> 4-Methylthio-2-oxobutanoic acid. L-Methionine + H2O + Oxygen <=> 4-Methylthio-2-oxobutanoic acid + Ammonia + Hydrogen peroxide (R00648, EC 1.4.3.2). Catalysed by L-amino-acid oxidase: 109058498, 109064604, il4i1.
  Methanethiol <=> Hydrogen sulfide. Methanethiol + Oxygen + H2O <=> Hydrogen sulfide + Formaldehyde + Hydrogen peroxide (R01851, EC 1.8.3.4). Catalysed by methanethiol oxidase: 109063372, selenbp1 (109110040).
  Thiosulfate <=> Sulfite. Thiosulfate + Cyanide ion <=> Sulfite + Thiocyanate (R01931, EC 2.8.1.1). Catalysed by thiosulfate/3-mercaptopyruvate sulfurtransferase: 122136580, 122138178.
  ADP <=> AMP. ADP + H2O <=> AMP + Orthophosphate (R00122, EC 3.6.1.5). Catalysed by apyrase: 109052575, 109056122, 109056659, entpd8, 109091317, entpd3.
  AMP <=> Adenosine. ATP + Adenosine <=> ADP + AMP (R00185, EC 2.7.1.20). Catalysed by adenosine kinase: 109078778, adka (109102703), 109110076, 109110382, 109112299.
  Adenosine <=> Adenine. Adenosine + Orthophosphate <=> Adenine + alpha-D-Ribose 1-phosphate (R01561, EC 2.4.2.1). Catalysed by purine-nucleoside phosphorylase: 109051479, 109068740, 109093265, 109093266, pnp4a, 109110135, 122135126, 122136281, pnp5b, pnp5a, 122140015, 122148022; purine-nucleoside/S-methyl-5'-thioadenosine phosphorylase / adenosine deaminase: 109052008, 109055221, 122134114.
  AMP <=> Adenine. AMP + Diphosphate <=> Adenine + 5-Phospho-alpha-D-ribose 1-diphosphate (R00190, EC 2.4.2.7). Catalysed by adenine phosphoribosyltransferase: aprt (109072048).
  P1,P4-Bis(5'-adenosyl)tetraphosphate <=> ATP. P1,P4-Bis(5'-adenosyl)tetraphosphate + H2O <=> ATP + AMP (R00184, EC 3.6.1.17). Catalysed by bis(5'-nucleosidyl)-tetraphosphatase: 109045220, nudt2 (109054174).
  ATP <=> AMP. ATP + H2O <=> AMP + Diphosphate (R00087, EC 3.6.1.9). Catalysed by ectonucleotide pyrophosphatase/phosphodiesterase family member 1/3: 109073409, 109081322, enpp1.
  ATP <=> 3',5'-Cyclic AMP. ATP <=> 3',5'-Cyclic AMP + Diphosphate (R00089, EC 4.6.1.1). Catalysed by adenylate cyclase 1: 109062843, adcy1b, 109094490, 109104203; adenylate cyclase 2: 109066542, adcy2a, adcy2b, 109092483, 109112384; adenylate cyclase 3: adcy3a, 109080930, 109090165, 109113124; adenylate cyclase 4: 109102764; adenylate cyclase 5: adcy5, 109073291; adenylate cyclase 6: adcy6b, 109059276, 109066789, 109092711; adenylate cyclase 7: 109080760, 109091999; adenylate cyclase 8: 109049343, 109053960, 109058863, 109078891, 109107554, adcy8, 109113019; adenylate cyclase 9: 109046870, adcy9, 109056249, 109100489.
  3',5'-Cyclic AMP <=> AMP. 3',5'-Cyclic AMP + H2O <=> AMP (R00191, EC 3.1.4.17, 3.1.4.53). Catalysed by cAMP-specific phosphodiesterase 4: 109046514, pde4cb (109050122), 109055914, pde4ca (109055926), 109063240, 109063242, 109070621, 109086782, 109086787, 109094532, 109094537, 109106633, 109107515, 109110286, 109110287; cGMP-inhibited 3',5'-cyclic phosphodiesterase B: 109093852, 109094294; dual 3',5'-cyclic-AMP and -GMP phosphodiesterase 11: 109054762, 109097625, 109105428, 109105429; calcium/calmodulin-dependent 3',5'-cyclic nucleotide phosphodiesterase: 109049145, 109049947, pde1cb, 109088440, 109095641, 109100627; cGMP-dependent 3',5'-cyclic phosphodiesterase: pde2a; high affinity cAMP-specific 3',5'-cyclic phosphodiesterase 7: pde7a (109090931); high affinity cAMP-specific and IBMX-insensitive 3',5'-cyclic phosphodiesterase 8: 109045606, 109063119, 109070559, 109083985, pde8a (109106726); cAMP and cAMP-inhibited cGMP 3',5'-cyclic phosphodiesterase 10: 109068551, 109100429; cGMP-inhibited 3',5'-cyclic phosphodiesterase A: 109109169, 109109602.
  dATP <=> dADP. dATP + Pyruvate <=> dADP + Phosphoenolpyruvate (R01138, EC 2.7.1.40). Catalysed by pyruvate kinase: pkmb, 109051252, 109063739, pkma, 109106294.
  dADP <=> dAMP. ATP + dAMP <=> ADP + dADP (R01547, EC 2.7.4.3). Catalysed by adenylate kinase: 109045791, 109046487, 109055366, 109073954, 109080043, ak5, 109086426, ak8, ak7a, 109103976, ak2, ak7b, ak1, 122148824; adenylate kinase: 109079672, 109089159, ak6; adenylate/nucleoside-diphosphate kinase: ak9.
  dAMP <=> Deoxyadenosine. dAMP + H2O <=> Deoxyadenosine + Orthophosphate (R02088, EC 3.1.3.5, 3.1.3.89). Catalysed by 5'-nucleotidase: 109047933, 109050772, 109054485, 109054570, 109061482, 109073897, 109090711, 109091700, 109094937, 109098375, 109100191, 109103063, 109107487, nt5c1ab, 109111259, nt5c2a, 109112119, 109113103, 122140742; 5'-deoxynucleotidase: 109044938, 109061442, hddc2; 5'-nucleotidase: nt5e.
  Deoxyadenosine <=> Deoxyinosine. Deoxyadenosine + H2O <=> Deoxyinosine + Ammonia (R02556, EC 3.5.4.4). Catalysed by adenosine deaminase: 109054124, 109054141, 109087481, 109109237; adenosine deaminase CECR1: ada2b, 109078308, 109106961.
  Deoxyadenosine <=> Adenine. Deoxyadenosine + Orthophosphate <=> Adenine + 2-Deoxy-D-ribose 1-phosphate (R02557, EC 2.4.2.1). Catalysed by purine-nucleoside phosphorylase: 109051479, 109068740, 109093265, 109093266, pnp4a, 109110135, 122135126, 122136281, pnp5b, pnp5a, 122140015, 122148022.
  dAMP <=> Deoxyadenosine. ATP + Deoxyadenosine <=> ADP + dAMP (R02089, EC 2.7.1.76). Catalysed by deoxycitidine/deoxyadenosine/deoxyguanosine kinase: dck, 109061511, zgc:110540, 109109041.
  Sulfite <=> Sulfate. Sulfite + Oxygen + H2O <=> Sulfate + Hydrogen peroxide (R00533, EC 1.8.3.1). Catalysed by sulfite oxidase: suox (109048807).
  Hydrogen sulfide <=> S-Sulfanylglutathione. Hydrogen sulfide + Glutathione + Quinone <=> S-Sulfanylglutathione + Hydroquinone (R11929, EC 1.8.5.8). Catalysed by eukaryotic sulfide quinone oxidoreductase: 109109435.
  S-Sulfanylglutathione <=> Sulfite. S-Sulfanylglutathione + Oxygen + H2O <=> Glutathione + Sulfite (R08678, EC 1.13.11.18). Catalysed by sulfur dioxygenase: 109091107.
  Cob(I)yrinate a,c diamide <=> Adenosyl cobyrinate a,c diamide. Cob(I)yrinate a,c diamide + ATP <=> Adenosyl cobyrinate a,c diamide + Triphosphate (R05220, EC 2.5.1.17). Catalysed by cob(I)alamin adenosyltransferase: 109083018, mmab, 122142700.
  1-(5'-Phosphoribosyl)-5-amino-4-imidazolecarboxamide <=> 5-Amino-4-imidazolecarboxyamide. 1-(5'-Phosphoribosyl)-5-amino-4-imidazolecarboxamide + Diphosphate <=> 5-Amino-4-imidazolecarboxyamide + 5-Phospho-alpha-D-ribose 1-diphosphate (R04378, EC 2.4.2.7). Catalysed by adenine phosphoribosyltransferase: aprt.
  Hypoxanthine <=> Deoxyinosine. Deoxyinosine + Orthophosphate <=> Hypoxanthine + 2-Deoxy-D-ribose 1-phosphate (R02748, EC 2.4.2.1). Catalysed by purine-nucleoside phosphorylase: 109051479, 109068740, 109093265, 109093266, pnp4a, 109110135, 122135126, 122136281, pnp5b, pnp5a, 122140015, 122148022.
  IMP <=> Hypoxanthine. IMP + Diphosphate <=> Hypoxanthine + 5-Phospho-alpha-D-ribose 1-diphosphate (R01132, EC 2.4.2.8). Catalysed by hypoxanthine phosphoribosyltransferase: hprt1l, 109049648, 109102120, 109102125.
  IMP <=> GMP. IMP + Ammonia + NADP+ <=> GMP + NADPH + H+ (R01134, EC 1.7.1.7). Catalysed by GMP reductase: 109060067, gmpr2 (109060069), gmpr (109112203).
  Dimethylallyl diphosphate <=> tRNA containing 6-isopentenyladenosine. Dimethylallyl diphosphate + tRNA adenine <=> Diphosphate + tRNA containing 6-isopentenyladenosine (R01122, EC 2.5.1.75). Catalysed by tRNA dimethylallyltransferase: trit1 (109110875).
  3-Methyl-2-oxobutanoic acid <=> [Dihydrolipoyllysine-residue (2-methylpropanoyl)transferase] S-(2-methylpropanoyl)dihydrolipoyllysine. 3-Methyl-2-oxobutanoic acid + Enzyme N6-(lipoyl)lysine <=> [Dihydrolipoyllysine-residue (2-methylpropanoyl)transferase] S-(2-methylpropanoyl)dihydrolipoyllysine + CO2 (R01701, EC 1.2.4.4). Catalysed by 2-oxoisovalerate dehydrogenase E1 component subunit alpha: 109110630, bckdha; 2-oxoisovalerate dehydrogenase E1 component subunit beta: bckdhb, 109109094.
  2-Oxobutanoate <=> 2-(alpha-Hydroxypropyl)thiamine diphosphate. 2-Oxobutanoate + Thiamin diphosphate <=> 2-(alpha-Hydroxypropyl)thiamine diphosphate + CO2 (R10996, EC 1.2.4.4). Catalysed by 2-oxoisovalerate dehydrogenase E1 component subunit alpha: 109110630, bckdha; 2-oxoisovalerate dehydrogenase E1 component subunit beta: bckdhb, 109109094.
  2-(alpha-Hydroxypropyl)thiamine diphosphate <=> Enzyme N6-(S-propyldihydrolipoyl)lysine. 2-(alpha-Hydroxypropyl)thiamine diphosphate + Enzyme N6-(lipoyl)lysine <=> Enzyme N6-(S-propyldihydrolipoyl)lysine + Thiamin diphosphate (R10997, EC 1.2.4.4). Catalysed by 2-oxoisovalerate dehydrogenase E1 component subunit alpha: 109110630, bckdha; 2-oxoisovalerate dehydrogenase E1 component subunit beta: bckdhb, 109109094.
  (S)-3-Methyl-2-oxopentanoic acid <=> [Dihydrolipoyllysine-residue (2-methylpropanoyl)transferase] S-(2-methylbutanoyl)dihydrolipoyllysine. (S)-3-Methyl-2-oxopentanoic acid + Enzyme N6-(lipoyl)lysine <=> [Dihydrolipoyllysine-residue (2-methylpropanoyl)transferase] S-(2-methylbutanoyl)dihydrolipoyllysine + CO2 (R04225, EC 1.2.4.4). Catalysed by 2-oxoisovalerate dehydrogenase E1 component subunit alpha: 109110630, bckdha; 2-oxoisovalerate dehydrogenase E1 component subunit beta: bckdhb, 109109094.
  (S)-2-Methylbutanoyl-CoA <=> [Dihydrolipoyllysine-residue (2-methylpropanoyl)transferase] S-(2-methylbutanoyl)dihydrolipoyllysine. (S)-2-Methylbutanoyl-CoA + Enzyme N6-(dihydrolipoyl)lysine <=> CoA + [Dihydrolipoyllysine-residue (2-methylpropanoyl)transferase] S-(2-methylbutanoyl)dihydrolipoyllysine (R03174, EC 2.3.1.168). Catalysed by 2-oxoisovalerate dehydrogenase E2 component (dihydrolipoyl transacylase): 109047513, 109047615, dbt.
  D-Fructose <=> D-Fructose 6-phosphate. ATP + D-Fructose <=> ADP + D-Fructose 6-phosphate (R00760, EC 2.7.1.1). Catalysed by hexokinase: 109075845, 109082150, 109082154, 109082155, 109082157, 109082177, hk2.
  D-Fructose <=> D-Fructose 1-phosphate. ATP + D-Fructose <=> ADP + D-Fructose 1-phosphate (R00866, EC 2.7.1.3). Catalysed by ketohexokinase: 109062640, khk (109106840).
  D-Fructose 1-phosphate <=> Glycerone phosphate. D-Fructose 1-phosphate <=> Glycerone phosphate + D-Glyceraldehyde (R02568, EC 4.1.2.13). Catalysed by fructose-bisphosphate aldolase, class I: 109073536, aldob, 109097019, rskrb, 109103749, 109105028, 109108793, 122133997, aldoca, 122139046, 122141194.
  alpha-D-Glucose <=> beta-D-Glucose (R01602, EC 5.1.3.3). Catalysed by aldose 1-epimerase: galm.
  beta-D-Glucose <=> beta-D-Glucose 6-phosphate. ATP + beta-D-Glucose <=> ADP + beta-D-Glucose 6-phosphate (R01600, EC 2.7.1.1, 2.7.1.2). Catalysed by hexokinase: 109075845, 109082150, 109082154, 109082155, 109082157, 109082177, hk2; glucokinase: gck, 109100787.
  beta-D-Glucose <=> beta-D-Glucose 6-phosphate. beta-D-Glucose + ADP <=> beta-D-Glucose 6-phosphate + AMP (R09086, EC 2.7.1.147). Catalysed by ADP-dependent glucokinase: 109050350, adpgk, 109085417, 109106857, adpgk2.
  alpha-D-Glucose <=> Dextrin. Dextrin + H2O <=> D-Glucose + Dextrin (R01791, EC 3.2.1.3). Catalysed by maltase-glucoamylase: 109053216, 109063204, 109102866.
  alpha-D-Glucose 6-phosphate <=> alpha-D-Glucose. alpha-D-Glucose 6-phosphate + H2O <=> alpha-D-Glucose + Orthophosphate (R01788, EC 3.1.3.9). Catalysed by glucose-6-phosphatase: 109062313, 109062330, g6pc3 (109065763), g6pc1a.2 (109072463), 109072464, 109083476, 109087246, g6pc1a.1 (109087249).
  (Man)1 (Ser/Thr)1 <=> (GlcNAc)1 (Man)1 (Ser/Thr)1. UDP-N-acetyl-D-glucosamine + G13027 <=> UDP + G13026 (R07619, EC 2.4.1.-). Catalysed by beta-1,2-N-acetylglucosaminyltransferase: 109044861.
  (GlcNAc)1 (Man)1 (Ser/Thr)1 <=> (GlcNAc)2 (Man)1 (Ser/Thr)1. UDP-N-acetyl-D-glucosamine + G13026 <=> UDP + G13028 (R07621, EC 2.4.1.-). Catalysed by mannosyl alpha-1,6-glycoprotein beta-1,6-N-acetyl-glucosaminyltransferase, isozyme B: 109054006, 109069092.
  CTP <=> CMP. CTP + H2O <=> CMP + Diphosphate (R00515, EC 3.6.1.9, 3.6.1.-). Catalysed by ectonucleotide pyrophosphatase/phosphodiesterase family member 1/3: 109073409, 109081322, enpp1; putative bifunctional nucleoside triphosphate pyrophosphatase / methyltransferase: asmtl (109070282).
  CMP <=> Cytidine. CMP + H2O <=> Cytidine + Orthophosphate (R00511, EC 3.1.3.5, 3.1.3.91). Catalysed by 5'-nucleotidase: 109047933, 109050772, 109054485, 109054570, 109061482, 109073897, 109090711, 109091700, 109094937, 109098375, 109100191, 109103063, 109107487, nt5c1ab, 109111259, nt5c2a, 109112119, 109113103, 122140742; 5'-nucleotidase: nt5e; 7-methylguanosine nucleotidase: 109047933, nt5c3a (109104721), 109106480.
  Cytidine <=> Uridine. Cytidine + H2O <=> Uridine + Ammonia (R01878, EC 3.5.4.5). Catalysed by cytidine deaminase: 122137922, cdaa (122141983), 122145592, cdab (122146574).
  Malonate <=> Malonyl-CoA. ATP + Malonate + CoA <=> AMP + Diphosphate + Malonyl-CoA (R12300, EC 6.2.1.76, 6.2.1.-). Catalysed by malonyl-CoA/methylmalonyl-CoA synthetase: acsf3.
  Uracil <=> Pseudouridine 5'-phosphate. Uracil + D-Ribose 5-phosphate <=> Pseudouridine 5'-phosphate + H2O (R01055, EC 4.2.1.70). Catalysed by pseudouridylate synthase / pseudouridine kinase: 109087293, 109087342.
  CMP <=> Cytidine. ATP + Cytidine <=> ADP + CMP (R00513, EC 2.7.1.48). Catalysed by uridine kinase: 109048778, uckl1b (109048804), 109053767, 109056160, 109056415, uck1 (109059530), 109065232, 109078224, 109083859, 109094812, uckl1a (109094876), 109096464, uck2a (109104868).
  CMP <=> Cytidine. UTP + Cytidine <=> UDP + CMP (R00516). Catalysed by uridine kinase: 109048778, uckl1b, 109053767, 109056160, 109056415, uck1, 109065232, 109078224, 109083859, 109094812, uckl1a, 109096464, uck2a.
  CMP <=> Cytidine. GTP + Cytidine <=> GDP + CMP (R00517, EC 2.7.1.48). Catalysed by uridine kinase: 109048778, uckl1b, 109053767, 109056160, 109056415, uck1, 109065232, 109078224, 109083859, 109094812, uckl1a, 109096464, uck2a.
  CMP <=> Cytidine. dATP + Cytidine <=> dADP + CMP (R01548). Catalysed by uridine kinase: 109048778, uckl1b, 109053767, 109056160, 109056415, uck1, 109065232, 109078224, 109083859, 109094812, uckl1a, 109096464, uck2a.
  CMP <=> Cytidine. dGTP + Cytidine <=> dGDP + CMP (R02091). Catalysed by uridine kinase: 109048778, uckl1b, 109053767, 109056160, 109056415, uck1, 109065232, 109078224, 109083859, 109094812, uckl1a, 109096464, uck2a.
  CMP <=> Cytidine. dCTP + Cytidine <=> dCDP + CMP (R02371). Catalysed by uridine kinase: 109048778, uckl1b, 109053767, 109056160, 109056415, uck1, 109065232, 109078224, 109083859, 109094812, uckl1a, 109096464, uck2a.
  CMP <=> Cytidine. dUTP + Cytidine <=> dUDP + CMP (R02372). Catalysed by uridine kinase: 109048778, uckl1b, 109053767, 109056160, 109056415, uck1, 109065232, 109078224, 109083859, 109094812, uckl1a, 109096464, uck2a.
  CTP <=> CDP. CTP + H2O <=> CDP + Orthophosphate (R00569, EC 3.6.1.5). Catalysed by apyrase: 109052575, 109056122, 109056659, entpd8, 109091317, entpd3.
  CDP <=> CMP. ATP + CMP <=> ADP + CDP (R00512, EC 2.7.4.14). Catalysed by UMP-CMP kinase: 109055366, cmpk1, 109098920; UMP-CMP kinase 2, mitochondrial: cmpk2.
  CDP <=> CMP. CDP + H2O <=> CMP + Orthophosphate (R00514, EC 3.6.1.5). Catalysed by apyrase: 109052575, 109056122, 109056659, entpd8, 109091317, entpd3.
  dCTP <=> dCMP. dCTP + H2O <=> dCMP + Diphosphate (R01668, EC 3.6.1.12). Catalysed by dCTP diphosphatase: dctpp1 (122135836), 122136006.
  UTP <=> UDP. UTP + H2O <=> UDP + Orthophosphate (R00159, EC 3.6.1.5). Catalysed by apyrase: 109052575, 109056122, 109056659, entpd8, 109091317, entpd3.
  dUDP <=> dUMP. ATP + dUMP <=> ADP + dUDP (R02098, EC 2.7.4.9). Catalysed by dTMP kinase: dtymk, 109091221, 122145305.
  dUMP <=> dCMP. dCMP + H2O <=> dUMP + Ammonia (R01663, EC 3.5.4.12). Catalysed by dCMP deaminase: dctd (109087262), 122145347.
  L-Lysine + Biotin <=> Biocytin. Biocytin + H2O <=> Biotin + L-Lysine (R01077, EC 3.5.1.12). Catalysed by biotinidase: btd (109080426).
  D-Proline <=> 1-Pyrroline-2-carboxylate. D-Proline + Oxygen <=> 1-Pyrroline-2-carboxylate + Hydrogen peroxide (R02894, EC 1.4.3.3). Catalysed by D-amino-acid oxidase: dao.2, 109083183, 109090353.
  Cadaverine <=> 5-Aminopentanal. Cadaverine + H2O + Oxygen <=> 5-Aminopentanal + Ammonia + Hydrogen peroxide (R06740, EC 1.4.3.21). Catalysed by primary-amine oxidase: 109062037, 109062074, 109083475.
  (S)-2,3,4,5-Tetrahydropyridine-2-carboxylate <=> L-Pipecolate. L-Pipecolate + Oxygen <=> (S)-2,3,4,5-Tetrahydropyridine-2-carboxylate + Hydrogen peroxide (R02204, EC 1.5.3.7). Catalysed by sarcosine oxidase / L-pipecolate oxidase: pipox.
  D-Serine <=> Pyruvate. D-Serine <=> Pyruvate + Ammonia (R00221, EC 4.3.1.18). Catalysed by D-serine ammonia-lyase: 109069444.
  L-Serine <=> Dehydroalanine. L-Serine <=> Dehydroalanine + H2O (R00590, EC 4.3.1.17). Catalysed by L-serine/L-threonine ammonia-lyase: sdsl.
  L-Serine <=> L-Cysteine. L-Serine + Hydrogen sulfide <=> L-Cysteine + H2O (R00891, EC 4.2.1.22). Catalysed by cystathionine beta-synthase: 109048102, 109054956, 109055014, cbsb, 109090457.
  L-Serine <=> 5,10-Methylenetetrahydromethanopterin. L-Serine + 5,6,7,8-Tetrahydromethanopterin <=> 5,10-Methylenetetrahydromethanopterin + Glycine + H2O (R09099, EC 2.1.2.1). Catalysed by glycine hydroxymethyltransferase: 109051580, 109113413, 122136526.
  UDP-N-acetyl-alpha-D-glucosamine <=> Chitin. UDP-N-acetyl-alpha-D-glucosamine + Chitin <=> UDP + Chitin (R02335, EC 2.4.1.16). Catalysed by chitin synthase: chs1 (109054297), 109057455, 109109340.
  Chitin <=> N-Acetyl-D-glucosamine. Chitin + H2O <=> N-Acetyl-D-glucosamine + Chitin (R01206, EC 3.2.1.14). Catalysed by chitinase: 109049481, 109109998, 109110008, chia.1 (109110015), 109110495, 109110496, 109110500, 109112435, 109112437, 109112438, 122146555, chia.3 (122146603).
  N-Acetyl-D-glucosamine <=> N-Acetyl-D-mannosamine (R01207, EC 5.1.3.8). Catalysed by N-acylglucosamine 2-epimerase: 109054874, 109099988.
  Chitin <=> Chitobiose. Chitin + H2O <=> Chitobiose + Chitin (R02334, EC 3.2.1.14). Catalysed by chitinase: 109049481, 109109998, 109110008, chia.1, 109110495, 109110496, 109110500, 109112435, 109112437, 109112438, 122146555, chia.3.
  Chitobiose <=> N-Acetyl-D-glucosamine. Chitobiose + H2O <=> 2 N-Acetyl-D-glucosamine (R00022, EC 3.2.1.52). Catalysed by hexosaminidase: 109065441, hexb, 109069528, 109070300, hexa.
  Uroporphyrinogen I <=> Coproporphyrinogen I. Uroporphyrinogen I <=> Coproporphyrinogen I + 4 CO2 (R04972, EC 4.1.1.37). Catalysed by uroporphyrinogen decarboxylase: urod, 109067006, 122136200.
  Heme <=> Biliverdin. Heme + 3 [Reduced NADPH---hemoprotein reductase] + 3 Oxygen <=> Biliverdin + CO + Fe2+ + 3 [Oxidized NADPH---hemoprotein reductase] + 3 H2O (R00311, EC 1.14.14.18). Catalysed by heme oxygenase 1: hmox1a (109053280), 109055279, hmox1b (109057953); heme oxygenase 2: hmox2b (109056068), 109087524, 109088911.
  Heme <=> Cytochrome c. Cytochrome c <=> Apocytochrome c + Heme (R02480, EC 4.4.1.17). Catalysed by cytochrome c heme-lyase: 109049114, 109055621, 109066001, 109088535.
  Heme <=> Heme O. Heme + H2O + trans,trans-Farnesyl diphosphate <=> Heme O + Diphosphate (R07411, EC 2.5.1.141). Catalysed by heme o synthase: cox10 (109090003), 109090371.
  Heme O <=> Heme A. Heme O + H2O + 2 Acceptor <=> Heme A + 2 Reduced acceptor (R07412, EC 1.17.99.9). Catalysed by heme a synthase: 109067511, 109101035.
  L-Proline <=> Hydroxyproline. L-Proline + 2-Oxoglutarate + Oxygen <=> Hydroxyproline + Succinate + CO2 (R01252, EC 1.14.11.2). Catalysed by prolyl 4-hydroxylase: 109045147, 109055393, 109061238, 109067028, 109079428, 109094904, 109101274, 109102088, 109102095, 109106672, 109108572, 109112624.
  Hydroxyproline <=> L-1-Pyrroline-3-hydroxy-5-carboxylate. Hydroxyproline + NAD+ <=> L-1-Pyrroline-3-hydroxy-5-carboxylate + NADH + H+ (R03291, EC 1.5.1.2). Catalysed by pyrroline-5-carboxylate reductase: pycr1a, pycr1b, 109092687, pycr3.
  Hydroxyproline <=> L-1-Pyrroline-3-hydroxy-5-carboxylate. Hydroxyproline + NADP+ <=> L-1-Pyrroline-3-hydroxy-5-carboxylate + NADPH + H+ (R03293, EC 1.5.1.2). Catalysed by pyrroline-5-carboxylate reductase: pycr1a, pycr1b, 109092687, pycr3.
  Hydroxyproline <=> L-1-Pyrroline-3-hydroxy-5-carboxylate. Hydroxyproline + Quinone <=> L-1-Pyrroline-3-hydroxy-5-carboxylate + Hydroquinone (R03295, EC 1.5.5.3). Catalysed by hydroxyproline dehydrogenase: 109052804.
  alpha-D-Ribose 1-phosphate <=> D-Ribose 5-phosphate (R01057, EC 5.4.2.2, 5.4.2.7). Catalysed by phosphoglucomutase: 109072446, 109077313, pgm1, 109083660, 109107947; phosphoglucomutase / phosphopentomutase: 109054660, 109103573.
  UMP <=> UTP. UTP + H2O <=> UMP + Diphosphate (R00662, EC 3.6.1.9, 3.6.1.-). Catalysed by ectonucleotide pyrophosphatase/phosphodiesterase family member 1/3: 109073409, 109081322, enpp1; putative bifunctional nucleoside triphosphate pyrophosphatase / methyltransferase: asmtl.
  UMP <=> Uridine. UMP + H2O <=> Uridine + Orthophosphate (R00963, EC 3.1.3.5). Catalysed by 5'-nucleotidase: 109047933, 109050772, 109054485, 109054570, 109061482, 109073897, 109090711, 109091700, 109094937, 109098375, 109100191, 109103063, 109107487, nt5c1ab, 109111259, nt5c2a, 109112119, 109113103, 122140742; 5'-nucleotidase: nt5e.
